One subsystem of unknown_taxon_SEED_model (freiburgermsu/CommScores), a genome-scale metabolic model of an organism or community that the file does not name: 35 reactions and 45 genes.
The model file names no subsystems; reactions are grouped by the subsystem or pathway that their identifiers have in BiGG, VMH, KEGG or MetaCyc, so a group may be only a fragment of its pathway.

1. (3R)-3-Hydroxybutanoyl-[acyl-carrier-protein] hydro-lyase, EC 2.3.1.85, 2.3.1.86, 4.2.1.58
   (R)-3-Hydroxyoctanoyl-[acyl-carrier protein] <=> H2O + (2E)-Octenoyl-[acp]  (cytosol)
   Genes: PR1_S14_assembly.RAST.CDS.5217 or (PR1_S14_assembly.RAST.CDS.1348 or PR1_S14_assembly.RAST.CDS.1348_mRNA)

2. Octanoyl acyl carrier protein malonyl CoA C acyltransferasedecarboxylating oxoacyl and enoyl reducing, EC 1.3.1.9, 2.3.1.86
   NADH + H+ + (2E)-Octenoyl-[acp] => NAD + Octanoyl-ACP  (cytosol)
   Genes: (PR1_S14_assembly.RAST.CDS.5796 or PR1_S14_assembly.RAST.CDS.5796_mRNA) or PR1_S14_assembly.RAST.CDS.4678

3. Octanoyl acyl carrier protein malonyl acyl carrier protein C acyltransferase decarboxylating, EC 2.3.1.179, 2.3.1.180, 2.3.1.41
   Octanoyl-ACP + Malonyl-acyl-carrierprotein- => CO2 + 3-oxodecanoyl-acp + ACP  (cytosol)
   Genes: (PR1_S14_assembly.RAST.CDS.5347 or PR1_S14_assembly.RAST.CDS.5347_mRNA) or (PR1_S14_assembly.RAST.CDS.5216 or PR1_S14_assembly.RAST.CDS.5216_mRNA) or (PR1_S14_assembly.RAST.CDS.4341 or PR1_S14_assembly.RAST.CDS.4343) or (PR1_S14_assembly.RAST.CDS.3464 or PR1_S14_assembly.RAST.CDS.3464_mRNA or PR1_S14_assembly.RAST.CDS.4226 or PR1_S14_assembly.RAST.CDS.4226_mRNA) or PR1_S14_assembly.RAST.CDS.257 or PR1_S14_assembly.RAST.CDS.242

4. (3R)-3-Hydroxydecanoyl-[acyl-carrier-protein]:NADP+ oxidoreductase, EC 1.1.1.100, 2.3.1.85, 2.3.1.86
   NADP + (R)-3-Hydroxydecanoyl-[acyl-carrier protein] <=> NADPH + H+ + 3-oxodecanoyl-acp  (cytosol)
   Genes: PR1_S14_assembly.RAST.CDS.3466 or PR1_S14_assembly.RAST.CDS.259

5. Acyl carrier protein acetyltransferase
   CoA + H+ + hexadecanoyl-acp <=> Palmitoyl-CoA + ACP  (cytosol)
   Genes: PR1_S14_assembly.RAST.CDS.3467 or PR1_S14_assembly.RAST.CDS.3467_mRNA or PR1_S14_assembly.RAST.CDS.3729 or PR1_S14_assembly.RAST.CDS.3729_mRNA

6. Malonyl CoA acyl carrier protein S malonyltransferase, EC 2.3.1.39, 2.3.1.85, 2.3.1.86
   H+ + Malonyl-CoA + ACP <=> CoA + Malonyl-acyl-carrierprotein-  (cytosol)
   Genes: (PR1_S14_assembly.RAST.CDS.3467 or PR1_S14_assembly.RAST.CDS.3467_mRNA or PR1_S14_assembly.RAST.CDS.3729 or PR1_S14_assembly.RAST.CDS.3729_mRNA) and (PR1_S14_assembly.RAST.CDS.244 or PR1_S14_assembly.RAST.CDS.244_mRNA or PR1_S14_assembly.RAST.CDS.245 or PR1_S14_assembly.RAST.CDS.245_mRNA or PR1_S14_assembly.RAST.CDS.3465 or PR1_S14_assembly.RAST.CDS.3465_mRNA)

7. butyryl acyl carrier protein malonyl acyl carrier protein C acyltransferase decarboxylating, EC 2.3.1.179, 2.3.1.180, 2.3.1.41
   Butyryl-ACP + Malonyl-acyl-carrierprotein- => CO2 + 3-Oxohexanoyl-[acp] + ACP  (cytosol)
   Genes: (PR1_S14_assembly.RAST.CDS.5347 or PR1_S14_assembly.RAST.CDS.5347_mRNA) or (PR1_S14_assembly.RAST.CDS.5216 or PR1_S14_assembly.RAST.CDS.5216_mRNA) or PR1_S14_assembly.RAST.CDS.260 or (PR1_S14_assembly.RAST.CDS.4341 or PR1_S14_assembly.RAST.CDS.4343) or (PR1_S14_assembly.RAST.CDS.3464 or PR1_S14_assembly.RAST.CDS.3464_mRNA or PR1_S14_assembly.RAST.CDS.4226 or PR1_S14_assembly.RAST.CDS.4226_mRNA) or PR1_S14_assembly.RAST.CDS.257 or PR1_S14_assembly.RAST.CDS.242

8. (3R)-3-Hydroxyhexanoyl-[acyl-carrier-protein]:NADP+ oxidoreductase, EC 1.1.1.100, 2.3.1.85, 2.3.1.86
   NADP + D-3-Hydroxyhexanoyl-[acp] <=> NADPH + 3-Oxohexanoyl-[acp]  (cytosol)
   Genes: PR1_S14_assembly.RAST.CDS.3466 or PR1_S14_assembly.RAST.CDS.259

9. acetyl-CoA:[acyl-carrier-protein] S-acetyltransferase, EC 2.3.1.179, 2.3.1.180, 2.3.1.38
   Acetyl-CoA + ACP <=> CoA + Acetyl-ACP  (cytosol)
   Genes: PR1_S14_assembly.RAST.CDS.244 or PR1_S14_assembly.RAST.CDS.244_mRNA or PR1_S14_assembly.RAST.CDS.245 or PR1_S14_assembly.RAST.CDS.245_mRNA or PR1_S14_assembly.RAST.CDS.3465 or PR1_S14_assembly.RAST.CDS.3465_mRNA

10. Acyl acyl carrier protein malonyl acyl carrier protein C acyltransferase decarboxylating, EC 2.3.1.179, 2.3.1.180, 2.3.1.41
   Malonyl-acyl-carrierprotein- + Acetyl-ACP => CO2 + Acetoacetyl-ACP + ACP  (cytosol)
   Genes: (PR1_S14_assembly.RAST.CDS.5347 or PR1_S14_assembly.RAST.CDS.5347_mRNA) or (PR1_S14_assembly.RAST.CDS.5216 or PR1_S14_assembly.RAST.CDS.5216_mRNA) or PR1_S14_assembly.RAST.CDS.260 or (PR1_S14_assembly.RAST.CDS.4341 or PR1_S14_assembly.RAST.CDS.4343) or (PR1_S14_assembly.RAST.CDS.3464 or PR1_S14_assembly.RAST.CDS.3464_mRNA or PR1_S14_assembly.RAST.CDS.4226 or PR1_S14_assembly.RAST.CDS.4226_mRNA) or PR1_S14_assembly.RAST.CDS.257 or PR1_S14_assembly.RAST.CDS.242

11. (3R)-3-Hydroxybutanoyl-[acyl-carrier protein]:NADP+ oxidoreductase, EC 1.1.1.100, 2.3.1.85, 2.3.1.86
   NADP + (R)-3-Hydroxybutanoyl-[acyl-carrier protein] <=> NADPH + Acetoacetyl-ACP  (cytosol)
   Genes: PR1_S14_assembly.RAST.CDS.3466 or PR1_S14_assembly.RAST.CDS.259

12. hexanoyl acyl carrier protein malonyl acyl carrier protein C acyltransferase decarboxylating, EC 2.3.1.179, 2.3.1.180, 2.3.1.41
   H+ + Hexanoyl-ACP + Malonyl-acyl-carrierprotein- => CO2 + 3-oxooctanoyl-acp + ACP  (cytosol)
   Genes: (PR1_S14_assembly.RAST.CDS.5347 or PR1_S14_assembly.RAST.CDS.5347_mRNA) or (PR1_S14_assembly.RAST.CDS.5216 or PR1_S14_assembly.RAST.CDS.5216_mRNA) or PR1_S14_assembly.RAST.CDS.260 or (PR1_S14_assembly.RAST.CDS.4341 or PR1_S14_assembly.RAST.CDS.4343) or (PR1_S14_assembly.RAST.CDS.3464 or PR1_S14_assembly.RAST.CDS.3464_mRNA or PR1_S14_assembly.RAST.CDS.4226 or PR1_S14_assembly.RAST.CDS.4226_mRNA) or PR1_S14_assembly.RAST.CDS.257 or PR1_S14_assembly.RAST.CDS.242

13. (3R)-3-Hydroxyoctanoyl-[acyl-carrier-protein]:NADP+ oxidoreductase, EC 1.1.1.100, 2.3.1.85, 2.3.1.86
   NADP + (R)-3-Hydroxyoctanoyl-[acyl-carrier protein] <=> NADPH + H+ + 3-oxooctanoyl-acp  (cytosol)
   Genes: PR1_S14_assembly.RAST.CDS.3466 or PR1_S14_assembly.RAST.CDS.259

14. FabH, EC 2.3.1.180
   Acetyl-CoA + Malonyl-acyl-carrierprotein- => CoA + CO2 + Acetoacetyl-ACP  (cytosol)
   Genes: PR1_S14_assembly.RAST.CDS.5347

15. Decanoyl acyl carrier protein malonyl acyl carrier protein C acyltransferase decarboxylating, EC 2.3.1.179, 2.3.1.180, 2.3.1.41
   Decanoyl-ACP + Malonyl-acyl-carrierprotein- => CO2 + 3-oxododecanoyl-acp + ACP  (cytosol)
   Genes: (PR1_S14_assembly.RAST.CDS.5347 or PR1_S14_assembly.RAST.CDS.5347_mRNA) or (PR1_S14_assembly.RAST.CDS.5216 or PR1_S14_assembly.RAST.CDS.5216_mRNA) or (PR1_S14_assembly.RAST.CDS.4341 or PR1_S14_assembly.RAST.CDS.4343) or (PR1_S14_assembly.RAST.CDS.3464 or PR1_S14_assembly.RAST.CDS.3464_mRNA or PR1_S14_assembly.RAST.CDS.4226 or PR1_S14_assembly.RAST.CDS.4226_mRNA) or PR1_S14_assembly.RAST.CDS.257 or PR1_S14_assembly.RAST.CDS.242

16. (3R)-3-Hydroxydodecanoyl-[acyl-carrier-protein]:NADP+ oxidoreductase, EC 1.1.1.100, 2.3.1.85, 2.3.1.86
   NADP + D-3-Hydroxydodecanoyl-[acp] <=> NADPH + 3-oxododecanoyl-acp  (cytosol)
   Genes: PR1_S14_assembly.RAST.CDS.3466

17. dodecanoyl acyl carrier protein malonyl acyl carrier protein C acyltransferase decarboxylating, EC 2.3.1.179, 2.3.1.180, 2.3.1.41
   Dodecanoyl-ACP + Malonyl-acyl-carrierprotein- => CO2 + 3-oxotetradecanoyl-acp + ACP  (cytosol)
   Genes: (PR1_S14_assembly.RAST.CDS.5347 or PR1_S14_assembly.RAST.CDS.5347_mRNA) or (PR1_S14_assembly.RAST.CDS.5216 or PR1_S14_assembly.RAST.CDS.5216_mRNA) or (PR1_S14_assembly.RAST.CDS.4341 or PR1_S14_assembly.RAST.CDS.4343) or (PR1_S14_assembly.RAST.CDS.3464 or PR1_S14_assembly.RAST.CDS.3464_mRNA or PR1_S14_assembly.RAST.CDS.4226 or PR1_S14_assembly.RAST.CDS.4226_mRNA) or PR1_S14_assembly.RAST.CDS.257 or PR1_S14_assembly.RAST.CDS.242

18. 3R 3 Hydroxytetradecanoyl acyl carrier protein NADP plus oxidoreductase, EC 1.1.1.100, 2.3.1.85, 2.3.1.86
   NADP + HMA <=> NADPH + 3-oxotetradecanoyl-acp  (cytosol)
   Genes: PR1_S14_assembly.RAST.CDS.3466

19. Tetradecanoyl acyl carrier protein malonyl acyl carrier protein C acyltransferase decarboxylating, EC 2.3.1.179, 2.3.1.180, 2.3.1.41
   Myristoyl-ACP + Malonyl-acyl-carrierprotein- => CO2 + 3-oxohexadecanoyl-acp + ACP  (cytosol)
   Genes: (PR1_S14_assembly.RAST.CDS.5347 or PR1_S14_assembly.RAST.CDS.5347_mRNA) or (PR1_S14_assembly.RAST.CDS.5216 or PR1_S14_assembly.RAST.CDS.5216_mRNA) or PR1_S14_assembly.RAST.CDS.260 or (PR1_S14_assembly.RAST.CDS.4341 or PR1_S14_assembly.RAST.CDS.4343) or (PR1_S14_assembly.RAST.CDS.3464 or PR1_S14_assembly.RAST.CDS.3464_mRNA or PR1_S14_assembly.RAST.CDS.4226 or PR1_S14_assembly.RAST.CDS.4226_mRNA) or PR1_S14_assembly.RAST.CDS.257 or PR1_S14_assembly.RAST.CDS.242

20. (3R)-3-Hydroxypalmitoyl-[acyl-carrier-protein]:NADP+ oxidoreductase, EC 1.1.1.100, 2.3.1.85, 2.3.1.86
   NADP + R-3-hydroxypalmitoyl-acyl-carrierprotein- <=> NADPH + 3-oxohexadecanoyl-acp  (cytosol)
   Genes: PR1_S14_assembly.RAST.CDS.3466 or PR1_S14_assembly.RAST.CDS.259

21. (3R)-3-Hydroxybutanoyl-[acyl-carrier-protein] hydro-lyase, EC 4.2.1.58
   (R)-3-Hydroxybutanoyl-[acyl-carrier protein] <=> H2O + But-2-enoyl-[acyl-carrier protein]  (cytosol)
   Genes: PR1_S14_assembly.RAST.CDS.5217 or (PR1_S14_assembly.RAST.CDS.1348 or PR1_S14_assembly.RAST.CDS.1348_mRNA)

22. Butyryl acyl carrier protein malonyl CoA C acyltransferasedecarboxylating oxoacyl and enoyl reducing, EC 1.3.1.9, 2.3.1.86
   NADH + 2 H+ + But-2-enoyl-[acyl-carrier protein] => NAD + Butyryl-ACP  (cytosol)
   Genes: (PR1_S14_assembly.RAST.CDS.5796 or PR1_S14_assembly.RAST.CDS.5796_mRNA) or PR1_S14_assembly.RAST.CDS.4678

23. (3R)-3-Hydroxypalmitoyl-[acyl-carrier-protein] hydro-lyase, EC 2.3.1.85, 2.3.1.86, 4.2.1.59
   HMA <=> H2O + (2E)-Tetradecenoyl-[acp]  (cytosol)
   Genes: PR1_S14_assembly.RAST.CDS.5217 or (PR1_S14_assembly.RAST.CDS.1348 or PR1_S14_assembly.RAST.CDS.1348_mRNA)

24. Tetradecanoyl acyl carrier protein malonyl CoA C acyltransferasedecarboxylating oxoacyl and enoyl reducing, EC 1.3.1.9, 2.3.1.86
   NADH + 2 H+ + (2E)-Tetradecenoyl-[acp] => NAD + Myristoyl-ACP  (cytosol)
   Genes: (PR1_S14_assembly.RAST.CDS.5796 or PR1_S14_assembly.RAST.CDS.5796_mRNA) or PR1_S14_assembly.RAST.CDS.4678

25. (3R)-3-Hydroxybutanoyl-[acyl-carrier-protein] hydro-lyase, EC 2.3.1.85, 2.3.1.86, 4.2.1.58
   D-3-Hydroxyhexanoyl-[acp] <=> H2O + (2E)-Hexenoyl-[acp]  (cytosol)
   Genes: PR1_S14_assembly.RAST.CDS.5217 or (PR1_S14_assembly.RAST.CDS.1348 or PR1_S14_assembly.RAST.CDS.1348_mRNA)

26. Hexanoyl acyl carrier protein malonyl CoA C acyltransferasedecarboxylating oxoacyl and enoyl reducing, EC 1.3.1.9, 2.3.1.86
   NADH + H+ + (2E)-Hexenoyl-[acp] => NAD + Hexanoyl-ACP  (cytosol)
   Genes: (PR1_S14_assembly.RAST.CDS.5796 or PR1_S14_assembly.RAST.CDS.5796_mRNA) or PR1_S14_assembly.RAST.CDS.4678

27. Palmitate:CoA ligase (AMP-forming), EC 6.2.1.3
   ATP + CoA + Palmitate => PPi + AMP + H+ + Palmitoyl-CoA  (cytosol)
   Genes: PR1_S14_assembly.RAST.CDS.3029 or PR1_S14_assembly.RAST.CDS.3029_mRNA or PR1_S14_assembly.RAST.CDS.3138 or PR1_S14_assembly.RAST.CDS.3138_mRNA or PR1_S14_assembly.RAST.CDS.4408 or PR1_S14_assembly.RAST.CDS.4408_mRNA or PR1_S14_assembly.RAST.CDS.4409 or PR1_S14_assembly.RAST.CDS.4409_mRNA

28. (3R)-3-Hydroxybutanoyl-[acyl-carrier-protein] hydro-lyase, EC 2.3.1.85, 2.3.1.86, 4.2.1.58
   D-3-Hydroxydodecanoyl-[acp] <=> H2O + (2E)-Dodecenoyl-[acp]  (cytosol)
   Genes: PR1_S14_assembly.RAST.CDS.5217 or (PR1_S14_assembly.RAST.CDS.1348 or PR1_S14_assembly.RAST.CDS.1348_mRNA)

29. Dodecanoyl acyl carrier protein malonyl CoA C acyltransferasedecarboxylating oxoacyl and enoyl reducing, EC 1.3.1.9, 2.3.1.86
   NADH + 2 H+ + (2E)-Dodecenoyl-[acp] => NAD + Dodecanoyl-ACP  (cytosol)
   Genes: (PR1_S14_assembly.RAST.CDS.5796 or PR1_S14_assembly.RAST.CDS.5796_mRNA) or PR1_S14_assembly.RAST.CDS.4678

30. Acetyl-CoA:carbon-dioxide ligase (ADP-forming), EC 6.4.1.2
   ATP + Acetyl-CoA + H2CO3 => ADP + Phosphate + H+ + Malonyl-CoA  (cytosol)
   Genes: (PR1_S14_assembly.RAST.CDS.2638 or PR1_S14_assembly.RAST.CDS.2638_mRNA) or (PR1_S14_assembly.RAST.CDS.1353 or PR1_S14_assembly.RAST.CDS.1353_mRNA) or (PR1_S14_assembly.RAST.CDS.4966 or PR1_S14_assembly.RAST.CDS.4966_mRNA)

31. (3R)-3-Hydroxypalmitoyl-[acyl-carrier-protein] hydro-lyase, EC 2.3.1.85, 2.3.1.86, 4.2.1.61
   R-3-hydroxypalmitoyl-acyl-carrierprotein- <=> H2O + (2E)-Hexadecenoyl-[acp]  (cytosol)
   Genes: PR1_S14_assembly.RAST.CDS.5217 or (PR1_S14_assembly.RAST.CDS.1348 or PR1_S14_assembly.RAST.CDS.1348_mRNA)

32. Hexadecanoyl acyl carrier protein malonyl CoA C acyltransferasedecarboxylating oxoacyl and enoyl reducing, EC 1.3.1.9, 2.3.1.86
   NADH + H+ + (2E)-Hexadecenoyl-[acp] => NAD + hexadecanoyl-acp  (cytosol)
   Genes: (PR1_S14_assembly.RAST.CDS.5796 or PR1_S14_assembly.RAST.CDS.5796_mRNA) or PR1_S14_assembly.RAST.CDS.4678

33. (3R)-3-Hydroxybutanoyl-[acyl-carrier-protein] hydro-lyase, EC 2.3.1.85, 2.3.1.86, 4.2.1.58
   (R)-3-Hydroxydecanoyl-[acyl-carrier protein] <=> H2O + H+ + (2E)-Decenoyl-[acp]  (cytosol)
   Genes: PR1_S14_assembly.RAST.CDS.5217 or (PR1_S14_assembly.RAST.CDS.1348 or PR1_S14_assembly.RAST.CDS.1348_mRNA)

34. Decanoyl acyl carrier protein malonyl CoA C acyltransferasedecarboxylating oxoacyl and enoyl reducing, EC 1.3.1.9, 2.3.1.86
   NADH + 2 H+ + (2E)-Decenoyl-[acp] => NAD + Decanoyl-ACP  (cytosol)
   Genes: (PR1_S14_assembly.RAST.CDS.5796 or PR1_S14_assembly.RAST.CDS.5796_mRNA) or PR1_S14_assembly.RAST.CDS.4678

35. decenoyl-[acyl-carrier-protein] delta2-trans-delta3-cis-isomerase, EC 5.3.3.14
   (2E)-Decenoyl-[acp] <=> cis-3-Decenoyl-[acyl-carrier protein]  (cytosol)
   Genes: PR1_S14_assembly.RAST.CDS.5217 or PR1_S14_assembly.RAST.CDS.5217

Subsystem: Fatty acid biosynthesis